RNA polymerase - Candidatus Carsonella ruddii CS
KEGG pathway crc03020
Organism: Candidatus Carsonella ruddii CS (Prokaryotes > Bacteria > other Gammaproteobacteria > Carsonella)
Projected from a reference pathway through KEGG orthologs, so not all of it need apply to this organism.
Class: Genetic Information Processing > Transcription

Genes:
- rpoA (A33Y_0171): RNA polymerase alpha subunit [K03040; EC 2.7.7.6]
- rpoB (A33Y_0198): RNA polymerase beta subunit [K03043; EC 2.7.7.6]
- rpoC (A33Y_0197): RNA polymerase beta' subunit [K03046; EC 2.7.7.6]
